One subsystem of ec3HP (hongzhonglu/Unified_Yeast_GEMs_Database), a genome-scale metabolic model of Saccharomyces cerevisiae S288C: 3169 reactions and 381 genes (part 12 of 18).
The model file names no subsystems; reactions are grouped by the subsystem or pathway that their identifiers have in BiGG, VMH, KEGG or MetaCyc, so a group may be only a fragment of its pathway.

1875. PI 3,5-P2 phosphatase (1-18:1, 2-16:1), cell envelope (No2)
   2.52525e-05 prot_Q12271 [cytoplasm] + pmet_r_3179 [cell envelope] -> phosphate [cell envelope] + 1-phosphatidyl-1D-myo-inositol 3-phosphate (1-18:1, 2-16:1) [cell envelope]
   Genes: INP53 [YOR109W]

1876. PI 3,5-P2 phosphatase (1-16:0, 2-18:1), cell envelope (No1)
   2.52525e-05 prot_P50942 [cytoplasm] + pmet_r_3180 [cell envelope] -> phosphate [cell envelope] + 1-phosphatidyl-1D-myo-inositol 3-phosphate (1-16:0, 2-18:1) [cell envelope]
   Genes: INP52 [YNL106C]

1877. PI 3,5-P2 phosphatase (1-16:0, 2-18:1), cell envelope (No2)
   2.52525e-05 prot_Q12271 [cytoplasm] + pmet_r_3180 [cell envelope] -> phosphate [cell envelope] + 1-phosphatidyl-1D-myo-inositol 3-phosphate (1-16:0, 2-18:1) [cell envelope]
   Genes: INP53 [YOR109W]

1878. PI 3,5-P2 phosphatase (1-16:1, 2-18:1), cell envelope (No1)
   2.52525e-05 prot_P50942 [cytoplasm] + pmet_r_3181 [cell envelope] -> phosphate [cell envelope] + 1-phosphatidyl-1D-myo-inositol 3-phosphate (1-16:1, 2-18:1) [cell envelope]
   Genes: INP52 [YNL106C]

1879. PI 3,5-P2 phosphatase (1-16:1, 2-18:1), cell envelope (No2)
   2.52525e-05 prot_Q12271 [cytoplasm] + pmet_r_3181 [cell envelope] -> phosphate [cell envelope] + 1-phosphatidyl-1D-myo-inositol 3-phosphate (1-16:1, 2-18:1) [cell envelope]
   Genes: INP53 [YOR109W]

1880. PI 3,5-P2 phosphatase (1-18:0, 2-18:1), cell envelope (No1)
   2.52525e-05 prot_P50942 [cytoplasm] + pmet_r_3182 [cell envelope] -> phosphate [cell envelope] + 1-phosphatidyl-1D-myo-inositol 3-phosphate (1-18:0, 2-18:1) [cell envelope]
   Genes: INP52 [YNL106C]

1881. PI 3,5-P2 phosphatase (1-18:0, 2-18:1), cell envelope (No2)
   2.52525e-05 prot_Q12271 [cytoplasm] + pmet_r_3182 [cell envelope] -> phosphate [cell envelope] + 1-phosphatidyl-1D-myo-inositol 3-phosphate (1-18:0, 2-18:1) [cell envelope]
   Genes: INP53 [YOR109W]

1882. PI 3,5-P2 phosphatase (1-18:1, 2-18:1), cell envelope (No1)
   2.52525e-05 prot_P50942 [cytoplasm] + pmet_r_3183 [cell envelope] -> phosphate [cell envelope] + 1-phosphatidyl-1D-myo-inositol 3-phosphate (1-18:1, 2-18:1) [cell envelope]
   Genes: INP52 [YNL106C]

1883. PI 3,5-P2 phosphatase (1-18:1, 2-18:1), cell envelope (No2)
   2.52525e-05 prot_Q12271 [cytoplasm] + pmet_r_3183 [cell envelope] -> phosphate [cell envelope] + 1-phosphatidyl-1D-myo-inositol 3-phosphate (1-18:1, 2-18:1) [cell envelope]
   Genes: INP53 [YOR109W]

1884. PI 4,5-P2 phosphatase (1-16:0, 2-16:1), cell envelope (No1)
   pmet_r_3192 [cell envelope] + 2.52525e-05 prot_P40559 [cytoplasm] -> 1-phosphatidyl-1D-myo-inositol 4-phosphate (1-16:0, 2-16:1) [cell envelope] + phosphate [cell envelope]
   Genes: INP51 [YIL002C]

1885. PI 4,5-P2 phosphatase (1-16:0, 2-16:1), cell envelope (No2)
   2.52525e-05 prot_P50942 [cytoplasm] + pmet_r_3192 [cell envelope] -> 1-phosphatidyl-1D-myo-inositol 4-phosphate (1-16:0, 2-16:1) [cell envelope] + phosphate [cell envelope]
   Genes: INP52 [YNL106C]

1886. PI 4,5-P2 phosphatase (1-16:0, 2-16:1), cell envelope (No3)
   2.52525e-05 prot_Q12271 [cytoplasm] + pmet_r_3192 [cell envelope] -> 1-phosphatidyl-1D-myo-inositol 4-phosphate (1-16:0, 2-16:1) [cell envelope] + phosphate [cell envelope]
   Genes: INP53 [YOR109W]

1887. PI 4,5-P2 phosphatase (1-16:1, 2-16:1), cell envelope (No1)
   2.52525e-05 prot_P40559 [cytoplasm] + pmet_r_3193 [cell envelope] -> 1-phosphatidyl-1D-myo-inositol 4-phosphate (1-16:1, 2-16:1) [cell envelope] + phosphate [cell envelope]
   Genes: INP51 [YIL002C]

1888. PI 4,5-P2 phosphatase (1-16:1, 2-16:1), cell envelope (No2)
   2.52525e-05 prot_P50942 [cytoplasm] + pmet_r_3193 [cell envelope] -> 1-phosphatidyl-1D-myo-inositol 4-phosphate (1-16:1, 2-16:1) [cell envelope] + phosphate [cell envelope]
   Genes: INP52 [YNL106C]

1889. PI 4,5-P2 phosphatase (1-16:1, 2-16:1), cell envelope (No3)
   2.52525e-05 prot_Q12271 [cytoplasm] + pmet_r_3193 [cell envelope] -> 1-phosphatidyl-1D-myo-inositol 4-phosphate (1-16:1, 2-16:1) [cell envelope] + phosphate [cell envelope]
   Genes: INP53 [YOR109W]

1890. PI 4,5-P2 phosphatase (1-18:0, 2-16:1), cell envelope (No1)
   2.52525e-05 prot_P40559 [cytoplasm] + pmet_r_3194 [cell envelope] -> 1-phosphatidyl-1D-myo-inositol 4-phosphate (1-18:0, 2-16:1) [cell envelope] + phosphate [cell envelope]
   Genes: INP51 [YIL002C]

1891. PI 4,5-P2 phosphatase (1-18:0, 2-16:1), cell envelope (No2)
   2.52525e-05 prot_P50942 [cytoplasm] + pmet_r_3194 [cell envelope] -> 1-phosphatidyl-1D-myo-inositol 4-phosphate (1-18:0, 2-16:1) [cell envelope] + phosphate [cell envelope]
   Genes: INP52 [YNL106C]

1892. PI 4,5-P2 phosphatase (1-18:0, 2-16:1), cell envelope (No3)
   2.52525e-05 prot_Q12271 [cytoplasm] + pmet_r_3194 [cell envelope] -> 1-phosphatidyl-1D-myo-inositol 4-phosphate (1-18:0, 2-16:1) [cell envelope] + phosphate [cell envelope]
   Genes: INP53 [YOR109W]

1893. PI 4,5-P2 phosphatase (1-18:1, 2-16:1), cell envelope (No1)
   2.52525e-05 prot_P40559 [cytoplasm] + pmet_r_3195 [cell envelope] -> 1-phosphatidyl-1D-myo-inositol 4-phosphate (1-18:1, 2-16:1) [cell envelope] + phosphate [cell envelope]
   Genes: INP51 [YIL002C]

1894. PI 4,5-P2 phosphatase (1-18:1, 2-16:1), cell envelope (No2)
   2.52525e-05 prot_P50942 [cytoplasm] + pmet_r_3195 [cell envelope] -> 1-phosphatidyl-1D-myo-inositol 4-phosphate (1-18:1, 2-16:1) [cell envelope] + phosphate [cell envelope]
   Genes: INP52 [YNL106C]

1895. PI 4,5-P2 phosphatase (1-18:1, 2-16:1), cell envelope (No3)
   2.52525e-05 prot_Q12271 [cytoplasm] + pmet_r_3195 [cell envelope] -> 1-phosphatidyl-1D-myo-inositol 4-phosphate (1-18:1, 2-16:1) [cell envelope] + phosphate [cell envelope]
   Genes: INP53 [YOR109W]

1896. PI 4,5-P2 phosphatase (1-16:0, 2-18:1), cell envelope (No1)
   2.52525e-05 prot_P40559 [cytoplasm] + pmet_r_3196 [cell envelope] -> 1-phosphatidyl-1D-myo-inositol 4-phosphate (1-16:0, 2-18:1) [cell envelope] + phosphate [cell envelope]
   Genes: INP51 [YIL002C]

1897. PI 4,5-P2 phosphatase (1-16:0, 2-18:1), cell envelope (No2)
   2.52525e-05 prot_P50942 [cytoplasm] + pmet_r_3196 [cell envelope] -> 1-phosphatidyl-1D-myo-inositol 4-phosphate (1-16:0, 2-18:1) [cell envelope] + phosphate [cell envelope]
   Genes: INP52 [YNL106C]

1898. PI 4,5-P2 phosphatase (1-16:0, 2-18:1), cell envelope (No3)
   2.52525e-05 prot_Q12271 [cytoplasm] + pmet_r_3196 [cell envelope] -> 1-phosphatidyl-1D-myo-inositol 4-phosphate (1-16:0, 2-18:1) [cell envelope] + phosphate [cell envelope]
   Genes: INP53 [YOR109W]

1899. PI 4,5-P2 phosphatase (1-16:1, 2-18:1), cell envelope (No1)
   2.52525e-05 prot_P40559 [cytoplasm] + pmet_r_3197 [cell envelope] -> 1-phosphatidyl-1D-myo-inositol 4-phosphate (1-16:1, 2-18:1) [cell envelope] + phosphate [cell envelope]
   Genes: INP51 [YIL002C]

1900. PI 4,5-P2 phosphatase (1-16:1, 2-18:1), cell envelope (No2)
   2.52525e-05 prot_P50942 [cytoplasm] + pmet_r_3197 [cell envelope] -> 1-phosphatidyl-1D-myo-inositol 4-phosphate (1-16:1, 2-18:1) [cell envelope] + phosphate [cell envelope]
   Genes: INP52 [YNL106C]

1901. PI 4,5-P2 phosphatase (1-16:1, 2-18:1), cell envelope (No3)
   2.52525e-05 prot_Q12271 [cytoplasm] + pmet_r_3197 [cell envelope] -> 1-phosphatidyl-1D-myo-inositol 4-phosphate (1-16:1, 2-18:1) [cell envelope] + phosphate [cell envelope]
   Genes: INP53 [YOR109W]

1902. PI 4,5-P2 phosphatase (1-18:0, 2-18:1), cell envelope (No1)
   2.52525e-05 prot_P40559 [cytoplasm] + pmet_r_3198 [cell envelope] -> 1-phosphatidyl-1D-myo-inositol 4-phosphate (1-18:0, 2-18:1) [cell envelope] + phosphate [cell envelope]
   Genes: INP51 [YIL002C]

1903. PI 4,5-P2 phosphatase (1-18:0, 2-18:1), cell envelope (No2)
   2.52525e-05 prot_P50942 [cytoplasm] + pmet_r_3198 [cell envelope] -> 1-phosphatidyl-1D-myo-inositol 4-phosphate (1-18:0, 2-18:1) [cell envelope] + phosphate [cell envelope]
   Genes: INP52 [YNL106C]

1904. PI 4,5-P2 phosphatase (1-18:0, 2-18:1), cell envelope (No3)
   2.52525e-05 prot_Q12271 [cytoplasm] + pmet_r_3198 [cell envelope] -> 1-phosphatidyl-1D-myo-inositol 4-phosphate (1-18:0, 2-18:1) [cell envelope] + phosphate [cell envelope]
   Genes: INP53 [YOR109W]

1905. PI 4,5-P2 phosphatase (1-18:1, 2-18:1), cell envelope (No1)
   2.52525e-05 prot_P40559 [cytoplasm] + pmet_r_3199 [cell envelope] -> 1-phosphatidyl-1D-myo-inositol 4-phosphate (1-18:1, 2-18:1) [cell envelope] + phosphate [cell envelope]
   Genes: INP51 [YIL002C]

1906. PI 4,5-P2 phosphatase (1-18:1, 2-18:1), cell envelope (No2)
   2.52525e-05 prot_P50942 [cytoplasm] + pmet_r_3199 [cell envelope] -> 1-phosphatidyl-1D-myo-inositol 4-phosphate (1-18:1, 2-18:1) [cell envelope] + phosphate [cell envelope]
   Genes: INP52 [YNL106C]

1907. PI 4,5-P2 phosphatase (1-18:1, 2-18:1), cell envelope (No3)
   2.52525e-05 prot_Q12271 [cytoplasm] + pmet_r_3199 [cell envelope] -> 1-phosphatidyl-1D-myo-inositol 4-phosphate (1-18:1, 2-18:1) [cell envelope] + phosphate [cell envelope]
   Genes: INP53 [YOR109W]

1908. DGPP phosphatase (1-16:0, 2-16:1), Golgi membrane (No1)
   H2O [Golgi membrane] + 1,2-diacylglycerol 3-diphosphate (1-16:0, 2-16:1) [Golgi membrane] + 2.87346e-06 prot_Q04396 [cytoplasm] -> phosphatidate (1-16:0, 2-16:1) [Golgi membrane] + phosphate [Golgi membrane] + H+ [Golgi membrane]
   Genes: LPP1 [YDR503C]

1909. phosphatidate (1-16:0, 2-16:1) transport, ER membrane-Golgi membrane (reversible)
   phosphatidate (1-16:0, 2-16:1) [Golgi membrane] -> phosphatidate (1-16:0, 2-16:1) [endoplasmic reticulum membrane]

1910. phosphatidate (1-16:0, 2-16:1) transport, ER membrane-mitochondrial membrane
   phosphatidate (1-16:0, 2-16:1) [endoplasmic reticulum membrane] -> phosphatidate (1-16:0, 2-16:1) [mitochondrial membrane]

1911. phosphatidate (1-16:0, 2-16:1) transport, ER membrane-mitochondrial membrane (reversible)
   phosphatidate (1-16:0, 2-16:1) [mitochondrial membrane] -> phosphatidate (1-16:0, 2-16:1) [endoplasmic reticulum membrane]

1912. phosphatidate (1-16:0, 2-16:1) transport, ER membrane-Golgi membrane
   phosphatidate (1-16:0, 2-16:1) [endoplasmic reticulum membrane] -> phosphatidate (1-16:0, 2-16:1) [Golgi membrane]

1913. PA phosphatase (1-16:0, 2-16:1), Golgi membrane (No1)
   phosphatidate (1-16:0, 2-16:1) [Golgi membrane] + H2O [Golgi membrane] + 2.87346e-06 prot_Q04396 [cytoplasm] -> phosphate [Golgi membrane] + diglyceride (1-16:0, 2-16:1) [Golgi membrane]
   Genes: LPP1 [YDR503C]

1914. phosphatidate (1-16:0, 2-16:1) transport, ER membrane-vacuolar membrane
   phosphatidate (1-16:0, 2-16:1) [endoplasmic reticulum membrane] -> phosphatidate (1-16:0, 2-16:1) [vacuolar membrane]

1915. phosphatidate (1-16:0, 2-16:1) transport, ER membrane-vacuolar membrane (reversible)
   phosphatidate (1-16:0, 2-16:1) [vacuolar membrane] -> phosphatidate (1-16:0, 2-16:1) [endoplasmic reticulum membrane]

1916. phosphatidate (1-16:0, 2-16:1) [endoplasmic reticulum membrane] SLIME rxn
   phosphatidate (1-16:0, 2-16:1) [endoplasmic reticulum membrane] -> 0.64487 phosphatidate backbone [endoplasmic reticulum membrane] + 0.256429 C16:0 chain [cytoplasm] + 0.254413 C16:1 chain [cytoplasm]

1917. phosphatidate (1-16:0, 2-16:1) transport, cell envelope-ER membrane (reversible)
   phosphatidate (1-16:0, 2-16:1) [endoplasmic reticulum membrane] -> phosphatidate (1-16:0, 2-16:1) [cell envelope]

1918. phosphatidate (1-16:0, 2-16:1) transport, cell envelope-ER membrane
   phosphatidate (1-16:0, 2-16:1) [cell envelope] -> phosphatidate (1-16:0, 2-16:1) [endoplasmic reticulum membrane]

1919. DGPP phosphatase (1-16:1, 2-16:1), Golgi membrane (No1)
   H2O [Golgi membrane] + 1,2-diacylglycerol 3-diphosphate (1-16:1, 2-16:1) [Golgi membrane] + 2.87346e-06 prot_Q04396 [cytoplasm] -> phosphate [Golgi membrane] + phosphatidate (1-16:1, 2-16:1) [Golgi membrane] + H+ [Golgi membrane]
   Genes: LPP1 [YDR503C]

1920. phosphatidate (1-16:1, 2-16:1) transport, ER membrane-Golgi membrane (reversible)
   phosphatidate (1-16:1, 2-16:1) [Golgi membrane] -> phosphatidate (1-16:1, 2-16:1) [endoplasmic reticulum membrane]

1921. phosphatidate (1-16:1, 2-16:1) transport, ER membrane-mitochondrial membrane
   phosphatidate (1-16:1, 2-16:1) [endoplasmic reticulum membrane] -> phosphatidate (1-16:1, 2-16:1) [mitochondrial membrane]

1922. phosphatidate (1-16:1, 2-16:1) transport, ER membrane-mitochondrial membrane (reversible)
   phosphatidate (1-16:1, 2-16:1) [mitochondrial membrane] -> phosphatidate (1-16:1, 2-16:1) [endoplasmic reticulum membrane]

1923. phosphatidate (1-16:1, 2-16:1) transport, ER membrane-Golgi membrane
   phosphatidate (1-16:1, 2-16:1) [endoplasmic reticulum membrane] -> phosphatidate (1-16:1, 2-16:1) [Golgi membrane]

1924. PA phosphatase (1-16:1, 2-16:1), Golgi membrane (No1)
   H2O [Golgi membrane] + phosphatidate (1-16:1, 2-16:1) [Golgi membrane] + 2.87346e-06 prot_Q04396 [cytoplasm] -> phosphate [Golgi membrane] + diglyceride (1-16:1, 2-16:1) [Golgi membrane]
   Genes: LPP1 [YDR503C]

1925. phosphatidate (1-16:1, 2-16:1) transport, ER membrane-vacuolar membrane
   phosphatidate (1-16:1, 2-16:1) [endoplasmic reticulum membrane] -> phosphatidate (1-16:1, 2-16:1) [vacuolar membrane]

1926. phosphatidate (1-16:1, 2-16:1) transport, ER membrane-vacuolar membrane (reversible)
   phosphatidate (1-16:1, 2-16:1) [vacuolar membrane] -> phosphatidate (1-16:1, 2-16:1) [endoplasmic reticulum membrane]

1927. phosphatidate (1-16:1, 2-16:1) [endoplasmic reticulum membrane] SLIME rxn
   phosphatidate (1-16:1, 2-16:1) [endoplasmic reticulum membrane] -> 0.64487 phosphatidate backbone [endoplasmic reticulum membrane] + 0.508826 C16:1 chain [cytoplasm]

1928. phosphatidate (1-16:1, 2-16:1) transport, cell envelope-ER membrane (reversible)
   phosphatidate (1-16:1, 2-16:1) [endoplasmic reticulum membrane] -> phosphatidate (1-16:1, 2-16:1) [cell envelope]

1929. phosphatidate (1-16:1, 2-16:1) transport, cell envelope-ER membrane
   phosphatidate (1-16:1, 2-16:1) [cell envelope] -> phosphatidate (1-16:1, 2-16:1) [endoplasmic reticulum membrane]

1930. DGPP phosphatase (1-18:0, 2-16:1), Golgi membrane (No1)
   H2O [Golgi membrane] + 1,2-diacylglycerol 3-diphosphate (1-18:0, 2-16:1) [Golgi membrane] + 2.87346e-06 prot_Q04396 [cytoplasm] -> phosphate [Golgi membrane] + phosphatidate (1-18:0, 2-16:1) [Golgi membrane] + H+ [Golgi membrane]
   Genes: LPP1 [YDR503C]

1931. phosphatidate (1-18:0, 2-16:1) transport, ER membrane-Golgi membrane (reversible)
   phosphatidate (1-18:0, 2-16:1) [Golgi membrane] -> phosphatidate (1-18:0, 2-16:1) [endoplasmic reticulum membrane]

1932. phosphatidate (1-18:0, 2-16:1) transport, ER membrane-mitochondrial membrane
   phosphatidate (1-18:0, 2-16:1) [endoplasmic reticulum membrane] -> phosphatidate (1-18:0, 2-16:1) [mitochondrial membrane]

1933. phosphatidate (1-18:0, 2-16:1) transport, ER membrane-mitochondrial membrane (reversible)
   phosphatidate (1-18:0, 2-16:1) [mitochondrial membrane] -> phosphatidate (1-18:0, 2-16:1) [endoplasmic reticulum membrane]

1934. phosphatidate (1-18:0, 2-16:1) transport, ER membrane-Golgi membrane
   phosphatidate (1-18:0, 2-16:1) [endoplasmic reticulum membrane] -> phosphatidate (1-18:0, 2-16:1) [Golgi membrane]

1935. PA phosphatase (1-18:0, 2-16:1), Golgi membrane (No1)
   H2O [Golgi membrane] + phosphatidate (1-18:0, 2-16:1) [Golgi membrane] + 2.87346e-06 prot_Q04396 [cytoplasm] -> phosphate [Golgi membrane] + diglyceride (1-18:0, 2-16:1) [Golgi membrane]
   Genes: LPP1 [YDR503C]

1936. phosphatidate (1-18:0, 2-16:1) transport, ER membrane-vacuolar membrane
   phosphatidate (1-18:0, 2-16:1) [endoplasmic reticulum membrane] -> phosphatidate (1-18:0, 2-16:1) [vacuolar membrane]

1937. phosphatidate (1-18:0, 2-16:1) transport, ER membrane-vacuolar membrane (reversible)
   phosphatidate (1-18:0, 2-16:1) [vacuolar membrane] -> phosphatidate (1-18:0, 2-16:1) [endoplasmic reticulum membrane]

1938. phosphatidate (1-18:0, 2-16:1) [endoplasmic reticulum membrane] SLIME rxn
   phosphatidate (1-18:0, 2-16:1) [endoplasmic reticulum membrane] -> 0.67494 phosphatidate backbone [endoplasmic reticulum membrane] + 0.254413 C16:1 chain [cytoplasm] + 0.284483 C18:0 chain [cytoplasm]

1939. phosphatidate (1-18:0, 2-16:1) transport, cell envelope-ER membrane (reversible)
   phosphatidate (1-18:0, 2-16:1) [endoplasmic reticulum membrane] -> phosphatidate (1-18:0, 2-16:1) [cell envelope]

1940. phosphatidate (1-18:0, 2-16:1) transport, cell envelope-ER membrane
   phosphatidate (1-18:0, 2-16:1) [cell envelope] -> phosphatidate (1-18:0, 2-16:1) [endoplasmic reticulum membrane]

1941. DGPP phosphatase (1-18:1, 2-16:1), Golgi membrane (No1)
   H2O [Golgi membrane] + 1,2-diacylglycerol 3-diphosphate (1-18:1, 2-16:1) [Golgi membrane] + 2.87346e-06 prot_Q04396 [cytoplasm] -> phosphate [Golgi membrane] + phosphatidate (1-18:1, 2-16:1) [Golgi membrane] + H+ [Golgi membrane]
   Genes: LPP1 [YDR503C]

1942. phosphatidate (1-18:1, 2-16:1) transport, ER membrane-Golgi membrane (reversible)
   phosphatidate (1-18:1, 2-16:1) [Golgi membrane] -> phosphatidate (1-18:1, 2-16:1) [endoplasmic reticulum membrane]

1943. phosphatidate (1-18:1, 2-16:1) transport, ER membrane-mitochondrial membrane
   phosphatidate (1-18:1, 2-16:1) [endoplasmic reticulum membrane] -> phosphatidate (1-18:1, 2-16:1) [mitochondrial membrane]

1944. phosphatidate (1-18:1, 2-16:1) transport, ER membrane-mitochondrial membrane (reversible)
   phosphatidate (1-18:1, 2-16:1) [mitochondrial membrane] -> phosphatidate (1-18:1, 2-16:1) [endoplasmic reticulum membrane]

1945. phosphatidate (1-18:1, 2-16:1) transport, ER membrane-Golgi membrane
   phosphatidate (1-18:1, 2-16:1) [endoplasmic reticulum membrane] -> phosphatidate (1-18:1, 2-16:1) [Golgi membrane]

1946. PA phosphatase (1-18:1, 2-16:1), Golgi membrane (No1)
   H2O [Golgi membrane] + phosphatidate (1-18:1, 2-16:1) [Golgi membrane] + 2.87346e-06 prot_Q04396 [cytoplasm] -> phosphate [Golgi membrane] + diglyceride (1-18:1, 2-16:1) [Golgi membrane]
   Genes: LPP1 [YDR503C]

1947. phosphatidate (1-18:1, 2-16:1) transport, ER membrane-vacuolar membrane
   phosphatidate (1-18:1, 2-16:1) [endoplasmic reticulum membrane] -> phosphatidate (1-18:1, 2-16:1) [vacuolar membrane]

1948. phosphatidate (1-18:1, 2-16:1) transport, ER membrane-vacuolar membrane (reversible)
   phosphatidate (1-18:1, 2-16:1) [vacuolar membrane] -> phosphatidate (1-18:1, 2-16:1) [endoplasmic reticulum membrane]

1949. phosphatidate (1-18:1, 2-16:1) [endoplasmic reticulum membrane] SLIME rxn
   phosphatidate (1-18:1, 2-16:1) [endoplasmic reticulum membrane] -> 0.672924 phosphatidate backbone [endoplasmic reticulum membrane] + 0.254413 C16:1 chain [cytoplasm] + 0.282467 C18:1 chain [cytoplasm]

1950. phosphatidate (1-18:1, 2-16:1) transport, cell envelope-ER membrane (reversible)
   phosphatidate (1-18:1, 2-16:1) [endoplasmic reticulum membrane] -> phosphatidate (1-18:1, 2-16:1) [cell envelope]

1951. phosphatidate (1-18:1, 2-16:1) transport, cell envelope-ER membrane
   phosphatidate (1-18:1, 2-16:1) [cell envelope] -> phosphatidate (1-18:1, 2-16:1) [endoplasmic reticulum membrane]

1952. DGPP phosphatase (1-16:0, 2-18:1), Golgi membrane (No1)
   H2O [Golgi membrane] + 1,2-diacylglycerol 3-diphosphate (1-16:0, 2-18:1) [Golgi membrane] + 2.87346e-06 prot_Q04396 [cytoplasm] -> phosphate [Golgi membrane] + phosphatidate (1-16:0, 2-18:1) [Golgi membrane] + H+ [Golgi membrane]
   Genes: LPP1 [YDR503C]

1953. DGPP phosphatase (1-16:1, 2-18:1), Golgi membrane (No1)
   H2O [Golgi membrane] + 1,2-diacylglycerol 3-diphosphate (1-16:1, 2-18:1) [Golgi membrane] + 2.87346e-06 prot_Q04396 [cytoplasm] -> phosphate [Golgi membrane] + phosphatidate (1-16:1, 2-18:1) [Golgi membrane] + H+ [Golgi membrane]
   Genes: LPP1 [YDR503C]

1954. DGPP phosphatase (1-18:0, 2-18:1), Golgi membrane (No1)
   H2O [Golgi membrane] + 1,2-diacylglycerol 3-diphosphate (1-18:0, 2-18:1) [Golgi membrane] + 2.87346e-06 prot_Q04396 [cytoplasm] -> phosphate [Golgi membrane] + phosphatidate (1-18:0, 2-18:1) [Golgi membrane] + H+ [Golgi membrane]
   Genes: LPP1 [YDR503C]

1955. DGPP phosphatase (1-18:1, 2-18:1), Golgi membrane (No1)
   H2O [Golgi membrane] + 1,2-diacylglycerol 3-diphosphate (1-18:1, 2-18:1) [Golgi membrane] + 2.87346e-06 prot_Q04396 [cytoplasm] -> phosphate [Golgi membrane] + phosphatidate (1-18:1, 2-18:1) [Golgi membrane] + H+ [Golgi membrane]
   Genes: LPP1 [YDR503C]

1956. lysoPA phosphatase (16:0), Golgi membrane (No1)
   H2O [Golgi membrane] + 1-acyl-sn-glycerol 3-phosphate (16:0) [Golgi membrane] + 2.87346e-06 prot_Q04396 [cytoplasm] -> phosphate [Golgi membrane] + 1-monoglyceride (16:0) [Golgi membrane]
   Genes: LPP1 [YDR503C]

1957. lysoPA phosphatase (16:1), Golgi membrane (No1)
   H2O [Golgi membrane] + 1-acyl-sn-glycerol 3-phosphate (16:1) [Golgi membrane] + 2.87346e-06 prot_Q04396 [cytoplasm] -> phosphate [Golgi membrane] + 1-monoglyceride (16:1) [Golgi membrane]
   Genes: LPP1 [YDR503C]

1958. lysoPA phosphatase (18:0), Golgi membrane (No1)
   H2O [Golgi membrane] + 1-acyl-sn-glycerol 3-phosphate (18:0) [Golgi membrane] + 2.87346e-06 prot_Q04396 [cytoplasm] -> phosphate [Golgi membrane] + 1-monoglyceride (18:0) [Golgi membrane]
   Genes: LPP1 [YDR503C]

1959. lysoPA phosphatase (18:1), Golgi membrane (No1)
   H2O [Golgi membrane] + 1-acyl-sn-glycerol 3-phosphate (18:1) [Golgi membrane] + 2.87346e-06 prot_Q04396 [cytoplasm] -> phosphate [Golgi membrane] + 1-monoglyceride (18:1) [Golgi membrane]
   Genes: LPP1 [YDR503C]

1960. ergosteryl ester hydrolase (16:1), lipid particle (No1)
   pmet_r_3252 [lipid particle] + 0.0793651 prot_P34163 [cytoplasm] -> ergosterol [lipid particle] + H+ [lipid particle] + palmitoleate [lipid particle]
   Genes: TGL1 [YKL140W]

1961. ergosterol transport (reversible)
   ergosterol [lipid particle] -> ergosterol [cytoplasm]

1962. ergosterol transport
   ergosterol [cytoplasm] -> ergosterol [lipid particle]

1963. ergosterol transport
   ergosterol [cytoplasm] -> ergosterol [cell envelope]

1964. ergosterol transport
   ergosterol [cell envelope] -> ergosterol [cytoplasm]
   Genes: PDR11 [YIL013C] or AUS1 [YOR011W]

1965. ergosterol transport, cytoplasm-ER membrane
   ergosterol [cytoplasm] -> ergosterol [endoplasmic reticulum membrane]

1966. ergosterol transport, cytoplasm-ER membrane (reversible)
   ergosterol [endoplasmic reticulum membrane] -> ergosterol [cytoplasm]

1967. ergosterol transport (reversible)
   ergosterol [cytoplasm] -> ergosterol [extracellular]
   Genes: PDR11 [YIL013C] or AUS1 [YOR011W]

1968. ergosterol transport
   ergosterol [extracellular] -> ergosterol [cytoplasm]
   Genes: PDR11 [YIL013C] or AUS1 [YOR011W]

1969. ergosterol transport (reversible)
   ergosterol [cytoplasm] -> ergosterol [endoplasmic reticulum]

1970. ergosterol transport
   ergosterol [endoplasmic reticulum] -> ergosterol [cytoplasm]

1971. ergosterol transport, ER-ER membrane
   ergosterol [endoplasmic reticulum] -> ergosterol [endoplasmic reticulum membrane]

1972. ergosterol transport, ER-ER membrane (reversible)
   ergosterol [endoplasmic reticulum membrane] -> ergosterol [endoplasmic reticulum]

1973. ergosteryl ester hydrolase (16:1), lipid particle (No2)
   pmet_r_3252 [lipid particle] + 0.0793651 prot_Q07804 [cytoplasm] -> ergosterol [lipid particle] + H+ [lipid particle] + palmitoleate [lipid particle]
   Genes: YEH1 [YLL012W]

1974. ergosteryl ester hydrolase (18:1), lipid particle (No1)
   0.0793651 prot_P34163 [cytoplasm] + pmet_r_3253 [lipid particle] -> ergosterol [lipid particle] + H+ [lipid particle] + oleate [lipid particle]
   Genes: TGL1 [YKL140W]

1975. ergosteryl ester hydrolase (18:1), lipid particle (No2)
   0.0793651 prot_Q07804 [cytoplasm] + pmet_r_3253 [lipid particle] -> ergosterol [lipid particle] + H+ [lipid particle] + oleate [lipid particle]
   Genes: YEH1 [YLL012W]

1976. TAG lipase (1-16:0, 2-16:1, 3-16:0), lipid particle (No1)
   pmet_r_3264 [lipid particle] + 2.25836e-05 prot_P38139 [cytoplasm] -> H+ [lipid particle] + palmitate [lipid particle] + diglyceride (1-16:0, 2-16:1) [lipid particle]
   Genes: LDH1 [YBR204C]

1977. TAG lipase (1-16:0, 2-16:1, 3-16:0), lipid particle (No2)
   2.25836e-05 prot_P36165 [cytoplasm] + pmet_r_3264 [lipid particle] -> H+ [lipid particle] + palmitate [lipid particle] + diglyceride (1-16:0, 2-16:1) [lipid particle]
   Genes: TGL4 [YKR089C]

1978. TAG lipase (1-16:0, 2-16:1, 3-16:0), lipid particle (No3)
   pmet_r_3264 [lipid particle] + 2.25836e-05 prot_P40308 [cytoplasm] -> H+ [lipid particle] + palmitate [lipid particle] + diglyceride (1-16:0, 2-16:1) [lipid particle]
   Genes: TGL3 [YMR313C]

1979. TAG lipase (1-16:0, 2-16:1, 3-16:0), lipid particle (No4)
   2.25836e-05 prot_Q12043 [cytoplasm] + pmet_r_3264 [lipid particle] -> H+ [lipid particle] + palmitate [lipid particle] + diglyceride (1-16:0, 2-16:1) [lipid particle]
   Genes: TGL5 [YOR081C]

1980. TAG lipase (1-16:0, 2-16:1, 3-16:0), lipid particle (No5)
   pmet_r_3264 [lipid particle] + 2.25836e-05 prot_P25641 [cytoplasm] -> H+ [lipid particle] + palmitate [lipid particle] + diglyceride (1-16:0, 2-16:1) [lipid particle]
   Genes: ATG15 [YCR068W]

1981. TAG lipase (1-16:0, 2-16:1, 3-16:1), lipid particle (No1)
   2.25836e-05 prot_P38139 [cytoplasm] + pmet_r_3265 [lipid particle] -> H+ [lipid particle] + palmitoleate [lipid particle] + diglyceride (1-16:0, 2-16:1) [lipid particle]
   Genes: LDH1 [YBR204C]

1982. TAG lipase (1-16:0, 2-16:1, 3-16:1), lipid particle (No2)
   2.25836e-05 prot_P36165 [cytoplasm] + pmet_r_3265 [lipid particle] -> H+ [lipid particle] + palmitoleate [lipid particle] + diglyceride (1-16:0, 2-16:1) [lipid particle]
   Genes: TGL4 [YKR089C]

1983. TAG lipase (1-16:0, 2-16:1, 3-16:1), lipid particle (No3)
   2.25836e-05 prot_P40308 [cytoplasm] + pmet_r_3265 [lipid particle] -> H+ [lipid particle] + palmitoleate [lipid particle] + diglyceride (1-16:0, 2-16:1) [lipid particle]
   Genes: TGL3 [YMR313C]

1984. TAG lipase (1-16:0, 2-16:1, 3-16:1), lipid particle (No4)
   2.25836e-05 prot_Q12043 [cytoplasm] + pmet_r_3265 [lipid particle] -> H+ [lipid particle] + palmitoleate [lipid particle] + diglyceride (1-16:0, 2-16:1) [lipid particle]
   Genes: TGL5 [YOR081C]

1985. TAG lipase (1-16:0, 2-16:1, 3-18:0), lipid particle (No1)
   2.25836e-05 prot_P38139 [cytoplasm] + pmet_r_3266 [lipid particle] -> H+ [lipid particle] + stearate [lipid particle] + diglyceride (1-16:0, 2-16:1) [lipid particle]
   Genes: LDH1 [YBR204C]

1986. TAG lipase (1-16:0, 2-16:1, 3-18:0), lipid particle (No2)
   2.25836e-05 prot_P36165 [cytoplasm] + pmet_r_3266 [lipid particle] -> H+ [lipid particle] + stearate [lipid particle] + diglyceride (1-16:0, 2-16:1) [lipid particle]
   Genes: TGL4 [YKR089C]

1987. TAG lipase (1-16:0, 2-16:1, 3-18:0), lipid particle (No3)
   2.25836e-05 prot_P40308 [cytoplasm] + pmet_r_3266 [lipid particle] -> H+ [lipid particle] + stearate [lipid particle] + diglyceride (1-16:0, 2-16:1) [lipid particle]
   Genes: TGL3 [YMR313C]

1988. TAG lipase (1-16:0, 2-16:1, 3-18:0), lipid particle (No4)
   2.25836e-05 prot_Q12043 [cytoplasm] + pmet_r_3266 [lipid particle] -> H+ [lipid particle] + stearate [lipid particle] + diglyceride (1-16:0, 2-16:1) [lipid particle]
   Genes: TGL5 [YOR081C]

1989. TAG lipase (1-16:0, 2-16:1, 3-18:1), lipid particle (No1)
   2.25836e-05 prot_P38139 [cytoplasm] + pmet_r_3267 [lipid particle] -> H+ [lipid particle] + oleate [lipid particle] + diglyceride (1-16:0, 2-16:1) [lipid particle]
   Genes: LDH1 [YBR204C]

1990. TAG lipase (1-16:0, 2-16:1, 3-18:1), lipid particle (No2)
   2.25836e-05 prot_P36165 [cytoplasm] + pmet_r_3267 [lipid particle] -> H+ [lipid particle] + oleate [lipid particle] + diglyceride (1-16:0, 2-16:1) [lipid particle]
   Genes: TGL4 [YKR089C]

1991. TAG lipase (1-16:0, 2-16:1, 3-18:1), lipid particle (No3)
   2.25836e-05 prot_P40308 [cytoplasm] + pmet_r_3267 [lipid particle] -> H+ [lipid particle] + oleate [lipid particle] + diglyceride (1-16:0, 2-16:1) [lipid particle]
   Genes: TGL3 [YMR313C]

1992. TAG lipase (1-16:0, 2-16:1, 3-18:1), lipid particle (No4)
   2.25836e-05 prot_Q12043 [cytoplasm] + pmet_r_3267 [lipid particle] -> H+ [lipid particle] + oleate [lipid particle] + diglyceride (1-16:0, 2-16:1) [lipid particle]
   Genes: TGL5 [YOR081C]

1993. TAG lipase (1-16:1, 2-16:1, 3-16:0), lipid particle (No1)
   2.25836e-05 prot_P38139 [cytoplasm] + pmet_r_3268 [lipid particle] -> H+ [lipid particle] + palmitate [lipid particle] + diglyceride (1-16:1, 2-16:1) [lipid particle]
   Genes: LDH1 [YBR204C]

1994. TAG lipase (1-16:1, 2-16:1, 3-16:0), lipid particle (No2)
   2.25836e-05 prot_P36165 [cytoplasm] + pmet_r_3268 [lipid particle] -> H+ [lipid particle] + palmitate [lipid particle] + diglyceride (1-16:1, 2-16:1) [lipid particle]
   Genes: TGL4 [YKR089C]

1995. TAG lipase (1-16:1, 2-16:1, 3-16:0), lipid particle (No3)
   2.25836e-05 prot_P40308 [cytoplasm] + pmet_r_3268 [lipid particle] -> H+ [lipid particle] + palmitate [lipid particle] + diglyceride (1-16:1, 2-16:1) [lipid particle]
   Genes: TGL3 [YMR313C]

1996. TAG lipase (1-16:1, 2-16:1, 3-16:0), lipid particle (No4)
   2.25836e-05 prot_Q12043 [cytoplasm] + pmet_r_3268 [lipid particle] -> H+ [lipid particle] + palmitate [lipid particle] + diglyceride (1-16:1, 2-16:1) [lipid particle]
   Genes: TGL5 [YOR081C]

1997. TAG lipase (1-16:1, 2-16:1, 3-16:1), lipid particle (No1)
   2.25836e-05 prot_P38139 [cytoplasm] + pmet_r_3269 [lipid particle] -> H+ [lipid particle] + palmitoleate [lipid particle] + diglyceride (1-16:1, 2-16:1) [lipid particle]
   Genes: LDH1 [YBR204C]

1998. TAG lipase (1-16:1, 2-16:1, 3-16:1), lipid particle (No2)
   2.25836e-05 prot_P36165 [cytoplasm] + pmet_r_3269 [lipid particle] -> H+ [lipid particle] + palmitoleate [lipid particle] + diglyceride (1-16:1, 2-16:1) [lipid particle]
   Genes: TGL4 [YKR089C]

1999. TAG lipase (1-16:1, 2-16:1, 3-16:1), lipid particle (No3)
   2.25836e-05 prot_P40308 [cytoplasm] + pmet_r_3269 [lipid particle] -> H+ [lipid particle] + palmitoleate [lipid particle] + diglyceride (1-16:1, 2-16:1) [lipid particle]
   Genes: TGL3 [YMR313C]

2000. TAG lipase (1-16:1, 2-16:1, 3-16:1), lipid particle (No4)
   2.25836e-05 prot_Q12043 [cytoplasm] + pmet_r_3269 [lipid particle] -> H+ [lipid particle] + palmitoleate [lipid particle] + diglyceride (1-16:1, 2-16:1) [lipid particle]
   Genes: TGL5 [YOR081C]

2001. TAG lipase (1-16:1, 2-16:1, 3-18:0), lipid particle (No1)
   2.25836e-05 prot_P38139 [cytoplasm] + pmet_r_3270 [lipid particle] -> H+ [lipid particle] + stearate [lipid particle] + diglyceride (1-16:1, 2-16:1) [lipid particle]
   Genes: LDH1 [YBR204C]

2002. TAG lipase (1-16:1, 2-16:1, 3-18:0), lipid particle (No2)
   2.25836e-05 prot_P36165 [cytoplasm] + pmet_r_3270 [lipid particle] -> H+ [lipid particle] + stearate [lipid particle] + diglyceride (1-16:1, 2-16:1) [lipid particle]
   Genes: TGL4 [YKR089C]

2003. TAG lipase (1-16:1, 2-16:1, 3-18:0), lipid particle (No3)
   2.25836e-05 prot_P40308 [cytoplasm] + pmet_r_3270 [lipid particle] -> H+ [lipid particle] + stearate [lipid particle] + diglyceride (1-16:1, 2-16:1) [lipid particle]
   Genes: TGL3 [YMR313C]

2004. TAG lipase (1-16:1, 2-16:1, 3-18:0), lipid particle (No4)
   2.25836e-05 prot_Q12043 [cytoplasm] + pmet_r_3270 [lipid particle] -> H+ [lipid particle] + stearate [lipid particle] + diglyceride (1-16:1, 2-16:1) [lipid particle]
   Genes: TGL5 [YOR081C]

2005. TAG lipase (1-16:1, 2-16:1, 3-18:1), lipid particle (No1)
   2.25836e-05 prot_P38139 [cytoplasm] + pmet_r_3271 [lipid particle] -> H+ [lipid particle] + oleate [lipid particle] + diglyceride (1-16:1, 2-16:1) [lipid particle]
   Genes: LDH1 [YBR204C]

2006. TAG lipase (1-16:1, 2-16:1, 3-18:1), lipid particle (No2)
   2.25836e-05 prot_P36165 [cytoplasm] + pmet_r_3271 [lipid particle] -> H+ [lipid particle] + oleate [lipid particle] + diglyceride (1-16:1, 2-16:1) [lipid particle]
   Genes: TGL4 [YKR089C]

2007. TAG lipase (1-16:1, 2-16:1, 3-18:1), lipid particle (No3)
   2.25836e-05 prot_P40308 [cytoplasm] + pmet_r_3271 [lipid particle] -> H+ [lipid particle] + oleate [lipid particle] + diglyceride (1-16:1, 2-16:1) [lipid particle]
   Genes: TGL3 [YMR313C]

2008. TAG lipase (1-16:1, 2-16:1, 3-18:1), lipid particle (No4)
   2.25836e-05 prot_Q12043 [cytoplasm] + pmet_r_3271 [lipid particle] -> H+ [lipid particle] + oleate [lipid particle] + diglyceride (1-16:1, 2-16:1) [lipid particle]
   Genes: TGL5 [YOR081C]

2009. TAG lipase (1-18:0, 2-16:1, 3-16:0), lipid particle (No1)
   2.25836e-05 prot_P38139 [cytoplasm] + pmet_r_3272 [lipid particle] -> H+ [lipid particle] + palmitate [lipid particle] + diglyceride (1-18:0, 2-16:1) [lipid particle]
   Genes: LDH1 [YBR204C]

2010. TAG lipase (1-18:0, 2-16:1, 3-16:0), lipid particle (No2)
   2.25836e-05 prot_P36165 [cytoplasm] + pmet_r_3272 [lipid particle] -> H+ [lipid particle] + palmitate [lipid particle] + diglyceride (1-18:0, 2-16:1) [lipid particle]
   Genes: TGL4 [YKR089C]

2011. TAG lipase (1-18:0, 2-16:1, 3-16:0), lipid particle (No3)
   2.25836e-05 prot_P40308 [cytoplasm] + pmet_r_3272 [lipid particle] -> H+ [lipid particle] + palmitate [lipid particle] + diglyceride (1-18:0, 2-16:1) [lipid particle]
   Genes: TGL3 [YMR313C]

2012. TAG lipase (1-18:0, 2-16:1, 3-16:0), lipid particle (No4)
   2.25836e-05 prot_Q12043 [cytoplasm] + pmet_r_3272 [lipid particle] -> H+ [lipid particle] + palmitate [lipid particle] + diglyceride (1-18:0, 2-16:1) [lipid particle]
   Genes: TGL5 [YOR081C]

2013. TAG lipase (1-18:0, 2-16:1, 3-16:1), lipid particle (No1)
   2.25836e-05 prot_P38139 [cytoplasm] + pmet_r_3273 [lipid particle] -> H+ [lipid particle] + palmitoleate [lipid particle] + diglyceride (1-18:0, 2-16:1) [lipid particle]
   Genes: LDH1 [YBR204C]

2014. TAG lipase (1-18:0, 2-16:1, 3-16:1), lipid particle (No2)
   2.25836e-05 prot_P36165 [cytoplasm] + pmet_r_3273 [lipid particle] -> H+ [lipid particle] + palmitoleate [lipid particle] + diglyceride (1-18:0, 2-16:1) [lipid particle]
   Genes: TGL4 [YKR089C]

2015. TAG lipase (1-18:0, 2-16:1, 3-16:1), lipid particle (No3)
   2.25836e-05 prot_P40308 [cytoplasm] + pmet_r_3273 [lipid particle] -> H+ [lipid particle] + palmitoleate [lipid particle] + diglyceride (1-18:0, 2-16:1) [lipid particle]
   Genes: TGL3 [YMR313C]

2016. TAG lipase (1-18:0, 2-16:1, 3-16:1), lipid particle (No4)
   2.25836e-05 prot_Q12043 [cytoplasm] + pmet_r_3273 [lipid particle] -> H+ [lipid particle] + palmitoleate [lipid particle] + diglyceride (1-18:0, 2-16:1) [lipid particle]
   Genes: TGL5 [YOR081C]

2017. TAG lipase (1-18:0, 2-16:1, 3-18:0), lipid particle (No1)
   2.25836e-05 prot_P38139 [cytoplasm] + pmet_r_3274 [lipid particle] -> H+ [lipid particle] + stearate [lipid particle] + diglyceride (1-18:0, 2-16:1) [lipid particle]
   Genes: LDH1 [YBR204C]

2018. TAG lipase (1-18:0, 2-16:1, 3-18:0), lipid particle (No2)
   2.25836e-05 prot_P36165 [cytoplasm] + pmet_r_3274 [lipid particle] -> H+ [lipid particle] + stearate [lipid particle] + diglyceride (1-18:0, 2-16:1) [lipid particle]
   Genes: TGL4 [YKR089C]

2019. TAG lipase (1-18:0, 2-16:1, 3-18:0), lipid particle (No3)
   2.25836e-05 prot_P40308 [cytoplasm] + pmet_r_3274 [lipid particle] -> H+ [lipid particle] + stearate [lipid particle] + diglyceride (1-18:0, 2-16:1) [lipid particle]
   Genes: TGL3 [YMR313C]

2020. TAG lipase (1-18:0, 2-16:1, 3-18:0), lipid particle (No4)
   2.25836e-05 prot_Q12043 [cytoplasm] + pmet_r_3274 [lipid particle] -> H+ [lipid particle] + stearate [lipid particle] + diglyceride (1-18:0, 2-16:1) [lipid particle]
   Genes: TGL5 [YOR081C]

2021. TAG lipase (1-18:0, 2-16:1, 3-18:1), lipid particle (No1)
   2.25836e-05 prot_P38139 [cytoplasm] + pmet_r_3275 [lipid particle] -> H+ [lipid particle] + oleate [lipid particle] + diglyceride (1-18:0, 2-16:1) [lipid particle]
   Genes: LDH1 [YBR204C]

2022. TAG lipase (1-18:0, 2-16:1, 3-18:1), lipid particle (No2)
   2.25836e-05 prot_P36165 [cytoplasm] + pmet_r_3275 [lipid particle] -> H+ [lipid particle] + oleate [lipid particle] + diglyceride (1-18:0, 2-16:1) [lipid particle]
   Genes: TGL4 [YKR089C]

2023. TAG lipase (1-18:0, 2-16:1, 3-18:1), lipid particle (No3)
   2.25836e-05 prot_P40308 [cytoplasm] + pmet_r_3275 [lipid particle] -> H+ [lipid particle] + oleate [lipid particle] + diglyceride (1-18:0, 2-16:1) [lipid particle]
   Genes: TGL3 [YMR313C]

2024. TAG lipase (1-18:0, 2-16:1, 3-18:1), lipid particle (No4)
   2.25836e-05 prot_Q12043 [cytoplasm] + pmet_r_3275 [lipid particle] -> H+ [lipid particle] + oleate [lipid particle] + diglyceride (1-18:0, 2-16:1) [lipid particle]
   Genes: TGL5 [YOR081C]

2025. TAG lipase (1-18:1, 2-16:1, 3-16:0), lipid particle (No1)
   2.25836e-05 prot_P38139 [cytoplasm] + pmet_r_3276 [lipid particle] -> H+ [lipid particle] + palmitate [lipid particle] + diglyceride (1-18:1, 2-16:1) [lipid particle]
   Genes: LDH1 [YBR204C]

2026. TAG lipase (1-18:1, 2-16:1, 3-16:0), lipid particle (No2)
   2.25836e-05 prot_P36165 [cytoplasm] + pmet_r_3276 [lipid particle] -> H+ [lipid particle] + palmitate [lipid particle] + diglyceride (1-18:1, 2-16:1) [lipid particle]
   Genes: TGL4 [YKR089C]

2027. TAG lipase (1-18:1, 2-16:1, 3-16:0), lipid particle (No3)
   2.25836e-05 prot_P40308 [cytoplasm] + pmet_r_3276 [lipid particle] -> H+ [lipid particle] + palmitate [lipid particle] + diglyceride (1-18:1, 2-16:1) [lipid particle]
   Genes: TGL3 [YMR313C]

2028. TAG lipase (1-18:1, 2-16:1, 3-16:0), lipid particle (No4)
   2.25836e-05 prot_Q12043 [cytoplasm] + pmet_r_3276 [lipid particle] -> H+ [lipid particle] + palmitate [lipid particle] + diglyceride (1-18:1, 2-16:1) [lipid particle]
   Genes: TGL5 [YOR081C]

2029. TAG lipase (1-18:1, 2-16:1, 3-16:1), lipid particle (No1)
   2.25836e-05 prot_P38139 [cytoplasm] + pmet_r_3277 [lipid particle] -> H+ [lipid particle] + palmitoleate [lipid particle] + diglyceride (1-18:1, 2-16:1) [lipid particle]
   Genes: LDH1 [YBR204C]

2030. TAG lipase (1-18:1, 2-16:1, 3-16:1), lipid particle (No2)
   2.25836e-05 prot_P36165 [cytoplasm] + pmet_r_3277 [lipid particle] -> H+ [lipid particle] + palmitoleate [lipid particle] + diglyceride (1-18:1, 2-16:1) [lipid particle]
   Genes: TGL4 [YKR089C]

Subsystem: Transport